One subsystem of 1261058.4 (emmamglass/bacterialvaginosis_interactions), a genome-scale metabolic model of Gardnerella vaginalis JCP7276: 20 reactions and 2 genes.
The model file names no subsystems; reactions are grouped by the subsystem or pathway that their identifiers have in BiGG, VMH, KEGG or MetaCyc, so a group may be only a fragment of its pathway.
Gene identifiers with a prefix, such as gvg:HMPREF0421_20841, appear to be sequence matches in KEGG and can belong to other species.

- Chloral hydrate + NADH + H+ <-> Trichloroethanol + H2O + NAD in the cytosol. Trichloroethanol:NAD+ oxidoreductase (EC 1.1.1.1), encoded by gvg:HMPREF0421_20841.
- 2,3-Epoxyaflatoxin B1 + GSH <-> Aflatoxin B1exo-8,9-epoxide-GSH in the cytosol. glutathione-S-transferase (EC 2.5.1.18), encoded by abs:AZOBR_p1130155.
- 2,2-Dichlorooxirane + GSH <-> 2-(S-Glutathionyl)acetyl chloride + Cl- + H+ in the cytosol. 1,1-Dichloroethylene-Epoxide:Glutathione S-(Chloroepoxyethyl)Transferase [2-(S-Glutathionyl)Acetyl-Chloride-Forming] (EC 2.5.1.18), encoded by abs:AZOBR_p1130155.
- TCE + GSH <-> DCVG + H+ + Cl- in the cytosol. Trichloroethene:Glutathione S-(1,2-Dichlorovinyl)Transferase (EC 2.5.1.18), encoded by abs:AZOBR_p1130155.
- GSH + 2-(S-Glutathionyl)acetyl chloride <-> 2-(S-Glutathionyl)acetyl glutathione + H+ + Cl- in the cytosol. 2-(S-Glutathionyl)Acetyl-Chloride:Glutathione 2-(S-Glutathionyl)Acetyltransferase (EC 2.5.1.18), encoded by abs:AZOBR_p1130155.
- Chloroacetyl chloride + GSH <-> S-(2-Chloroacetyl)glutathione + H+ + Cl- in the cytosol. Chloroacetyl-Chloride:Glutathione S-Chloroacetyltransferase (EC 2.5.1.18), encoded by abs:AZOBR_p1130155.
- 1-Nitronaphthalene-5,6-oxide + GSH <-> 1-Nitro-5-hydroxy-6-glutathionyl-5,6-dihydronaphthalene in the cytosol. 1-Nitro-5-Hydroxy-6-Glutathionyl-5,6-Dihydronaphthalene Glutathione-Lyase (Epoxide-Forming) (EC 2.5.1.18), encoded by abs:AZOBR_p1130155.
- 1-Nitronaphthalene-7,8-oxide + GSH <-> 1-Nitro-7-hydroxy-8-glutathionyl-7,8-dihydronaphthalene in the cytosol. 1-Nitro-7-Hydroxy-8-Glutathionyl-7,8-Dihydronaphthalene Glutathione-Lyase (Epoxide-Forming) (EC 2.5.1.18), encoded by abs:AZOBR_p1130155.
- Bromobenzene-2,3-oxide + GSH <-> 2,3-Dihydro-2-S-glutathionyl-3-hydroxy bromobenzene in the cytosol. 2,3-Dihydro-2-S-Glutathionyl-3-Hydroxy Bromobenzene Glutathione-Lyase (Epoxide-Forming) (EC 2.5.1.18), encoded by abs:AZOBR_p1130155.
- Benzo[a]pyrene-cis-7,8-dihydrodiol + GSH <-> 7,8-Dihydro-7-hydroxy-8-S-glutathionyl-benzo[a]pyrene + H2O in the cytosol. 7,8-dihydro-7-hydroxy-8-S-glutathionyl-benzo[a]pyrene hydrolase (EC 2.5.1.18), encoded by abs:AZOBR_p1130155.
- (1S,2R)-Naphthalene epoxide + GSH <-> (1S)-Hydroxy-(2S)-glutathionyl-1,2-dihydronaphthalene in the cytosol. (1S)-Hydroxy-(2S)-Glutathionyl-1,2-Dihydronaphthalene Glutathione-Lyase (Epoxide-Forming) (EC 2.5.1.18), encoded by abs:AZOBR_p1130155.
- 2,2-Dichloroacetaldehyde + GSH <-> S-(2,2-Dichloro-1-hydroxy)ethyl glutathione in the cytosol. S-(2,2-Dichloro-1-Hydroxy)Ethyl-Glutathione 2,2-Dichloroacetaldehyde-Lyase (Glutathione-Forming) (EC 2.5.1.18), encoded by abs:AZOBR_p1130155.
- Benzo[a]pyrene-4,5-oxide + GSH <-> 4,5-Dihydro-4-hydroxy-5-S-glutathionyl-benzo[a]pyrene in the cytosol. 4,5-Dihydro-4-Hydroxy-5-S-Glutathionyl-Benzo[A]Pyrene Glutathione-Lyase (Epoxide-Forming) (EC 2.5.1.18), encoded by abs:AZOBR_p1130155.
- 2-Bromoacetaldehyde + GSH <-> HBr + S-(Formylmethyl)glutathione + H+ in the cytosol. 2-Bromoacetaldehyde:Glutathione S-(Formylmethyl)Transferase (EC 2.5.1.18), encoded by abs:AZOBR_p1130155.
- 1,2-Dibromoethane + GSH <-> Glutathione episulfonium ion + H+ + 2 HBr in the cytosol. 1,2-Dibromoethane:Glutathione Ethylenetransferase (EC 2.5.1.18), encoded by abs:AZOBR_p1130155.
- GSH + (1S,2R)-Naphthalene epoxide <-> (1R)-Glutathionyl-(2R)-hydroxy-1,2-dihydronaphthalene in the cytosol. (1R)-Glutathionyl-(2R)-Hydroxy-1,2-Dihydronaphthalene Glutathione-Lyase (Epoxide-Forming) (EC 2.5.1.18), encoded by abs:AZOBR_p1130155.
- Bromobenzene-3,4-oxide + GSH <-> 3,4-Dihydro-3-hydroxy-4-S-glutathionyl bromobenzene in the cytosol. 3,4-Dihydro-3-Hydroxy-4-S-Glutathionyl Bromobenzene Glutathione-Lyase (Epoxide-Forming) (EC 2.5.1.18), encoded by abs:AZOBR_p1130155.
- GSH + 1-Nitronaphthalene-5,6-oxide <-> 1-Nitro-5-glutathionyl-6-hydroxy-5,6-dihydronaphthalene in the cytosol. 1-Nitro-5-Glutathionyl-6-Hydroxy-5,6-Dihydronaphthalene Glutathione-Lyase (Epoxide-Forming) (EC 2.5.1.18), encoded by abs:AZOBR_p1130155.
- (1R,2S)-Naphthalene epoxide + GSH <-> (1R)-Hydroxy-(2R)-glutathionyl-1,2-dihydronaphthalene in the cytosol. (1R)-Hydroxy-(2R)-Glutathionyl-1,2-Dihydronaphthalene Glutathione-Lyase (Epoxide-Forming) (EC 2.5.1.18), encoded by abs:AZOBR_p1130155.
- GSH + 1-Nitronaphthalene-7,8-oxide <-> 1-Nitro-7-glutathionyl-8-hydroxy-7,8-dihydronaphthalene in the cytosol. 1-Nitro-7-Glutathionyl-8-Hydroxy-7,8-Dihydronaphthalene Glutathione-Lyase (Epoxide-Forming) (EC 2.5.1.18), encoded by abs:AZOBR_p1130155.

Genes: gvg:HMPREF0421_20841, abs:AZOBR_p1130155

Subsystem: Metabolism of xenobiotics by cytochrome P450